BO (cumbof/muODE): gluconeogenesis I
Organism: an organism or community that the file does not name
24 reactions and 18 genes.

- NAD + L-Malate -> CO2 + Pyruvate + NADH in the cytosol. (S)-malate:NAD+ oxidoreductase (decarboxylating) (EC 1.1.1.38), encoded by CP012938_1_1986.
- Pyruvate + H2O + ATP -> 3 H+ + Phosphate + AMP + Phosphoenolpyruvate in the cytosol. ATP:pyruvate,water phosphotransferase (EC 2.7.9.2), no gene assigned.
- ATP + Oxaloacetate <-> CO2 + ADP + Phosphoenolpyruvate in the cytosol. ATP:oxaloacetate carboxy-lyase (transphosphorylating;phosphoenolpyruvate-forming) (EC 4.1.1.49), encoded by CP012938_1_2798.
- 2-Phospho-D-glycerate <-> H2O + Phosphoenolpyruvate in the cytosol. 2-phospho-D-glycerate hydro-lyase (phosphoenolpyruvate-forming) (EC 4.2.1.11), encoded by CP012938_1_4687.
- NADP + L-Malate -> CO2 + Pyruvate + NADPH in the cytosol. (S)-Malate:NADP+ oxidoreductase(oxaloacetate-decarboxylating) (EC 1.1.1.40), encoded by CP012938_1_1986.
- NAD + L-Malate <-> H+ + NADH + Oxaloacetate in the cytosol. (S)-malate:NAD+ oxidoreductase (EC 1.1.1.37), encoded by CP012938_1_3951.
- H+ + Oxaloacetate -> CO2 + Pyruvate in the cytosol. oxaloacetate carboxy-lyase (pyruvate-forming) (EC 1.1.1.40), encoded by CP012938_1_1740 or CP012938_1_1751 or CP012938_1_1986.
- H2O + D-fructose-1,6-bisphosphate -> Phosphate + D-fructose-6-phosphate in the cytosol. D-Fructose-1,6-bisphosphate 1-phosphohydrolase (EC 3.1.3.11), encoded by CP012938_1_346.
- D-glucose-6-phosphate <-> D-fructose-6-phosphate in the cytosol. D-glucose-6-phosphate aldose-ketose-isomerase (EC 5.3.1.9), encoded by CP012938_1_2152 or CP012938_1_3254 or CP012938_1_4280.
- beta-D-Glucose 6-phosphate <-> D-fructose-6-phosphate in the cytosol. beta-D-Glucose 6-phosphate ketol-isomerase (EC 5.3.1.9), encoded by CP012938_1_2152 or CP012938_1_3254 or CP012938_1_4280.
- D-fructose-1,6-bisphosphate <-> Glycerone-phosphate + Glyceraldehyde3-phosphate in the cytosol. D-fructose-1,6-bisphosphate D-glyceraldehyde-3-phosphate-lyase (glycerone-phosphate-forming) (EC 4.1.2.13), encoded by CP012938_1_1683 or CP012938_1_1741.
- Glyceraldehyde3-phosphate <-> Glycerone-phosphate in the cytosol. D-glyceraldehyde-3-phosphate aldose-ketose-isomerase (EC 5.3.1.1), encoded by CP012938_1_3973.
- Sedoheptulose 1,7-bisphosphate <-> Glycerone-phosphate + D-Erythrose4-phosphate in the cytosol. Sedoheptulose 1,7-bisphosphate D-glyceraldehyde-3-phosphate-lyase (EC 4.1.2.13), encoded by CP012938_1_1683 or CP012938_1_1741.
- D-fructose-1-phosphate <-> Glycerone-phosphate + D-Glyceraldehyde in the cytosol. D-Fructose 1-phosphate D-glyceraldehyde-3-phosphate-lyase (EC 4.1.2.13), encoded by CP012938_1_1683 or CP012938_1_1741.
- 1,6-di-O-phosphonato-beta-D-fructofuranose <-> Glycerone-phosphate + Glyceraldehyde3-phosphate in the cytosol. beta-D-fructose-1,6-bisphosphate D-glyceraldehyde-3-phosphate-lyase (glycerone-phosphate-forming) (EC 4.1.2.13), encoded by CP012938_1_1683 or CP012938_1_1741.
- Phosphate + NAD + Glyceraldehyde3-phosphate <-> H+ + NADH + 1,3-Bisphospho-D-glycerate in the cytosol. D-Glyceraldehyde-3-phosphate:NAD+ oxidoreductase(phosphorylating) (EC 1.2.1.12), encoded by CP012938_1_4453.
- ATP + 3-Phosphoglycerate <-> ADP + 1,3-Bisphospho-D-glycerate in the cytosol. ATP:3-phospho-D-glycerate 1-phosphotransferase (EC 2.7.2.3), encoded by CP012938_1_1721.
- 2-Phospho-D-glycerate <-> 3-Phosphoglycerate in the cytosol. 2-Phospho-D-glycerate 2,3-phosphomutase (EC 5.4.2.12), encoded by CP012938_1_1684 or CP012938_1_2341 or CP012938_1_3493.
- D-glucose-6-phosphate <-> beta-D-Glucose 6-phosphate in the cytosol. alpha-D-Glucose 6-phosphate ketol-isomerase (EC 5.3.1.9), encoded by CP012938_1_2152 or CP012938_1_3254 or CP012938_1_4280.
- NAD + 3-(3,5-Diiodo-4-hydroxyphenyl)lactate <-> H+ + NADH + 3,5-Diiodo-4-hydroxyphenylpyruvate in the cytosol. 3-(3,5-Diiodo-4-hydroxyphenyl)lactate:NAD+ oxidoreductase (EC 1.1.1.37), encoded by CP012938_1_3951.
- 3-Phospho-D-erythronate <-> H2O + Phosphoenol-4-deoxy-3-tetrulosonate in the cytosol. 3-Phospho-D-erythronate hydro-lyase (EC 4.2.1.11), encoded by CP012938_1_4687.
- 6-O-phosphonato-alpha-D-glucopyranose <-> 6-O-phosphonato-beta-D-fructofuranose in the cytosol. alpha-D-Glucose 6-phosphate ketol-isomerase (EC 5.3.1.9), encoded by CP012938_1_2152 or CP012938_1_3254 or CP012938_1_4280.
- H2O + 1,6-di-O-phosphonato-beta-D-fructofuranose -> Phosphate + 6-O-phosphonato-beta-D-fructofuranose in the cytosol. beta-D-Fructose 1,6-bisphosphate 1-phosphohydrolase (EC 3.1.3.11), encoded by CP012938_1_346.
- H2O + 1,6-di-O-phosphonato-beta-D-fructofuranose -> Phosphate + D-fructose-6-phosphate in the cytosol. Fructose-bisphosphatase (EC 3.1.3.11), encoded by CP012938_1_346.